AGORA2 Campylobacter coli 1098: Glycerophospholipid metabolism (part 1 of 2)
Organism: Campylobacter coli 1098
138 reactions and 38 genes.

1. S-adenosylhomocysteine nucleosidase, EC 3.2.2.9
   S-Adenosyl-L-homocysteine + H2O => Adenine + S-Ribosyl-L-homocysteine  (cytosol)

2. 14-methyl-hexa-decanoyl-ACP[acyl-carrier-protein] transferase, EC 2.3.1.180
   14-methyl-hexa-decanoyl-ACP + CoA <=> acyl carrier protein + fa12coa,Anteiso-C17:0 CoA Anteisoheptadecanoyl-CoA  (cytosol)
   Genes: CCO23_RS08430 or WP_002782363.1
   MetaNetX MNXR53361

3. 2-methylbutanoyl-CoA[acyl-carrier-protein] transferase, EC 2.3.1.180
   2-methylbutanoyl-CoA(4-) + acyl carrier protein <=> 2-methylbutanoyl-ACP,2-methylbutyryl-ACP + CoA  (cytosol)
   Genes: WP_002782363.1 or CCO23_RS08430
   MetaNetX MNXR53357

4. 12-methyl-tetra-decanoyl-ACP[acyl-carrier-protein] transferase, EC 2.3.1.180
   12-methyl-tetra-decanoyl-ACP + CoA <=> acyl carrier protein + fa4coa,Anteiso-C15:0 CoA Anteisopentadecanoyl-CoA  (cytosol)
   Genes: WP_002782363.1 or CCO23_RS08430
   MetaNetX MNXR53360

5. 2-methylpropionyl-CoA[acyl-carrier-protein] transferase, EC 2.3.1.180
   acyl carrier protein + isobutyryl-CoA(4-) <=> 2-methylpropionyl-ACP,isobutyryl-ACP + CoA  (cytosol)
   Genes: WP_002782363.1 or CCO23_RS08430
   MetaNetX MNXR53359

6. 14-methyl-pentadecanoyl-ACP[acyl-carrier-protein] transferase, EC 2.3.1.180
   14-methyl-pentadecanoyl-ACP + CoA <=> acyl carrier protein + fa6coa,Iso-C16:0 CoA Isohexadecanoyl-CoA  (cytosol)
   Genes: CCO23_RS08430 or WP_002782363.1
   MetaNetX MNXR53365

7. 15-methyl-hexa-decanoyl-ACP[acyl-carrier-protein] transferase, EC 2.3.1.180
   15-methyl-hexa-decanoyl-ACP + CoA <=> acyl carrier protein + fa11coa, Iso-C17:0 CoA Isoheptadecanoyl-CoA  (cytosol)
   Genes: CCO23_RS08430 or WP_002782363.1
   MetaNetX MNXR53363

8. 13-methyl-tetra-decanoyl-ACP[acyl-carrier-protein] transferase, EC 2.3.1.180
   13-methyl-tetra-decanoyl-ACP + CoA <=> acyl carrier protein + fa3coa,Iso-C15:0 CoA Isopentadecanoyl-CoA  (cytosol)
   Genes: CCO23_RS08430 or WP_002782363.1
   MetaNetX MNXR53362

9. 12-methyl-tridecanoyl-ACP[acyl-carrier-protein] transferase, EC 2.3.1.180
   12-methyl-tridecanoyl-ACP + CoA <=> acyl carrier protein + fa1coa,Iso-C14:0 CoA Isotetradecanoyl-CoA  (cytosol)
   Genes: WP_002782363.1 or CCO23_RS08430
   MetaNetX MNXR53364

10. 3-methylbutanoyl-CoA[acyl-carrier-protein] transferase, EC 2.3.1.180
   acyl carrier protein + Isovaleryl-CoA <=> 3-methylbutanoyl-ACP,isovaleryl-ACP + CoA  (cytosol)
   Genes: WP_002782363.1 or CCO23_RS08430
   MetaNetX MNXR53358

11. Malonyl CoAacyl carrier protein S malonyltransferase
   acyl carrier protein + Malonyl-CoA => CoA + Malonyl-[acyl-carrier protein]  (cytosol)
   Genes: WP_002782363.1 or CCO23_RS08430

12. hexadecanoyl-ACP[acyl-carrier-protein] transferase, EC 2.3.1.180
   CoA + Palmitoyl-ACP (n-C16:0ACP) <=> acyl carrier protein + Palmitoyl-CoA (n-C16:0CoA)  (cytosol)
   Genes: WP_002782363.1 or CCO23_RS08430
   MetaNetX MNXR78083

13. stearyl-ACP[acyl-carrier-protein] transferase, EC 2.3.1.180
   CoA + Octadecanoyl-ACP (n-C18:0ACP) <=> acyl carrier protein + Stearoyl-CoA (n-C18:0CoA)  (cytosol)
   Genes: WP_002782363.1 or CCO23_RS08430
   MetaNetX MNXR53368

14. tetradecanoyl-ACP[acyl-carrier-protein] transferase, EC 2.3.1.180
   CoA + Myristoyl-ACP (n-C14:0ACP) <=> acyl carrier protein + Tetradecanoyl-CoA (n-C14:0CoA)  (cytosol)
   Genes: WP_002782363.1 or CCO23_RS08430
   MetaNetX MNXR53366

15. myristoyl-1-acylglycerol-3-phosphate O-acyltransferase, EC 2.3.1.51
   1-tetradecanoyl-sn-glycerol 3-phosphate + Tetradecanoyl-CoA (n-C14:0CoA) => CoA + 1,2-ditetradecanoyl-sn-glycerol 3-phosphate  (cytosol)
   Genes: FOC43_RS04850 [WP_002776060.1] or CCO23_RS05140
   MetaNetX MNXR94333

16. CDP-diacylglycerol synthetase (n-C14:0), EC 2.7.7.41
   CTP + H+ + 1,2-ditetradecanoyl-sn-glycerol 3-phosphate => CDP-1,2-ditetradecanoylglycerol + Diphosphate  (cytosol)
   Genes: WP_002806265.1 or CCO23_RS07990
   MetaNetX MNXR82152

17. Phosphatidylglycerol synthase (n-C14:0), EC 2.7.8.5
   CDP-1,2-ditetradecanoylglycerol + Glycerol 3-phosphate => CMP + H+ + Phosphatidylglycerophosphate (ditetradecanoyl, n-C14:0)  (cytosol)
   Genes: CCO23_RS08730 or WP_002806121.1
   MetaNetX MNXR69693

18. phosphatidylglycerol phosphate phosphatase (n-C14:0), EC 3.1.3.27
   H2O + Phosphatidylglycerophosphate (ditetradecanoyl, n-C14:0) => Phosphatidylglycerol (ditetradecanoyl, n-C14:0) + phosphate  (cytosol)
   Genes: CCO23_RS04620 or WP_002793430.1
   MetaNetX MNXR94243

19. Phosphatidylserine syntase (n-C14:0), EC 2.7.8.8
   CDP-1,2-ditetradecanoylglycerol + L-serine => CMP + H+ + phosphatidylserine (ditetradecanoyl, n-C14:0)  (cytosol)
   Genes: pssA [WP_002777189.1] or CCO23_RS06110
   MetaNetX MNXR69813

20. Phosphatidylserine decarboxylase (n-C14:0), EC 4.1.1.65
   H+ + phosphatidylserine (ditetradecanoyl, n-C14:0) => CO2 + phosphatidylethanolamine (ditetradecanoyl, n-C14:0)  (cytosol)
   Genes: FOC43_RS02045 [WP_002780656.1] or WP_002807477.1 or CCO23_RS01170
   MetaNetX MNXR69802

21. stearoyl-1-acylglycerol-3-phosphate O-acyltransferase, EC 2.3.1.51
   1-octadecanoyl-sn-glycerol 3-phosphate + Stearoyl-CoA (n-C18:0CoA) => CoA + 1,2-dioctadecanoyl-sn-glycerol 3-phosphate  (cytosol)
   Genes: CCO23_RS05140 or FOC43_RS04850 [WP_002776060.1]
   MetaNetX MNXR94334

22. CDP-diacylglycerol synthetase (n-C18:0), EC 2.7.7.41
   CTP + H+ + 1,2-dioctadecanoyl-sn-glycerol 3-phosphate => CDP-1,2-dioctadecanoylglycerol + Diphosphate  (cytosol)
   Genes: WP_002806265.1 or CCO23_RS07990
   MetaNetX MNXR82154

23. Phosphatidylglycerol synthase (n-C18:0), EC 2.7.8.5
   CDP-1,2-dioctadecanoylglycerol + Glycerol 3-phosphate => CMP + H+ + Phosphatidylglycerophosphate (dioctadecanoyl, n-C18:0)  (cytosol)
   Genes: WP_002806121.1 or CCO23_RS08730
   MetaNetX MNXR69698

24. phosphatidylglycerol phosphate phosphatase (n-C18:0), EC 3.1.3.27
   H2O + Phosphatidylglycerophosphate (dioctadecanoyl, n-C18:0) => Phosphatidylglycerol (dioctadecanoyl, n-C18:0) + phosphate  (cytosol)
   Genes: WP_002793430.1 or CCO23_RS04620
   MetaNetX MNXR69686

25. stearoyl-cardiolipin synthase, EC 2.7.8.-
   2 Phosphatidylglycerol (dioctadecanoyl, n-C18:0) <=> cardiolipin (tetraoctadecanoyl, n-C18:0) + Glycerol  (cytosol)
   MetaNetX MNXR80555

26. anteisoheptadecanoyl-cardiolipin synthase, EC 2.7.8.-
   2 Phosphatidylglycerol (14-methyl-hexadecanoyl, anteiso-C17) <=> cardiolipin (14-methyl-hexadecanoyl, anteiso-C17) + Glycerol  (cytosol)
   MetaNetX MNXR80557

27. isoheptadecanoyl-cardiolipin synthase, EC 2.7.8.-
   2 Phosphatidylglycerol (15-methyl-hexadecanoyl, iso-C17) <=> cardiolipin (15-methyl-hexadecanoyl, iso-C17) + Glycerol  (cytosol)
   MetaNetX MNXR80556

28. Phosphatidylserine syntase (n-C18:0), EC 2.7.8.8
   CDP-1,2-dioctadecanoylglycerol + L-serine => CMP + H+ + phosphatidylserine (dioctadecanoyl, n-C18:0)  (cytosol)
   Genes: pssA [WP_002777189.1] or CCO23_RS06110
   MetaNetX MNXR69817

29. Phosphatidylserine decarboxylase (n-C18:0), EC 4.1.1.65
   H+ + phosphatidylserine (dioctadecanoyl, n-C18:0) => CO2 + phosphatidylethanolamine (dioctadecanoyl, n-C18:0)  (cytosol)
   Genes: WP_002807477.1 or FOC43_RS02045 [WP_002780656.1] or CCO23_RS01170
   MetaNetX MNXR69806

30. palmitoyl-1-acylglycerol-3-phosphate O-acyltransferase, EC 2.3.1.51
   1-hexadecanoyl-sn-glycerol 3-phosphate + Palmitoyl-CoA (n-C16:0CoA) => CoA + 1,2-dihexadecanoyl-sn-glycerol 3-phosphate  (cytosol)
   Genes: FOC43_RS04850 [WP_002776060.1] or CCO23_RS05140
   MetaNetX MNXR94332

31. CDP-diacylglycerol synthetase (n-C16:0), EC 2.7.7.41
   CTP + H+ + 1,2-dihexadecanoyl-sn-glycerol 3-phosphate => CDP-1,2-dihexadecanoylglycerol + Diphosphate  (cytosol)
   Genes: CCO23_RS07990 or WP_002806265.1
   MetaNetX MNXR82153

32. Phosphatidylglycerol synthase (n-C16:0), EC 2.7.8.5
   CDP-1,2-dihexadecanoylglycerol + Glycerol 3-phosphate => CMP + H+ + Phosphatidylglycerophosphate (dihexadecanoyl, n-C16:0)  (cytosol)
   Genes: CCO23_RS08730 or WP_002806121.1
   MetaNetX MNXR69695

33. phosphatidylglycerol phosphate phosphatase (n-C16:0), EC 3.1.3.27
   H2O + Phosphatidylglycerophosphate (dihexadecanoyl, n-C16:0) => Phosphatidylglycerol (dihexadecanoyl, n-C16:0) + phosphate  (cytosol)
   Genes: CCO23_RS04620 or WP_002793430.1
   MetaNetX MNXR69683

34. Phosphatidylserine syntase (n-C16:0), EC 2.7.8.8
   CDP-1,2-dihexadecanoylglycerol + L-serine => CMP + H+ + phosphatidylserine (dihexadecanoyl, n-C16:0)  (cytosol)
   Genes: CCO23_RS06110 or pssA [WP_002777189.1]
   MetaNetX MNXR69815

35. Phosphatidylserine decarboxylase (n-C16:0), EC 4.1.1.65
   H+ + phosphatidylserine (dihexadecanoyl, n-C16:0) => CO2 + phosphatidylethanolamine (dihexadecanoyl, n-C16:0)  (cytosol)
   Genes: WP_002807477.1 or FOC43_RS02045 [WP_002780656.1] or CCO23_RS01170
   MetaNetX MNXR69804

36. isotetradecanoyl-1-acylglycerol-3-phosphate O-acyltransferase, EC 2.3.1.51
   1-isotetradecanoyl-sn-glycerol 3-phosphate (12-methyl-tridecanoyl, iso-C14) + fa1coa,Iso-C14:0 CoA Isotetradecanoyl-CoA => CoA + H+ + 1,2-diisotetradecanoyl-sn-glycerol 3-phosphate (12-methyl-tridecanoyl, iso-C14)  (cytosol)
   Genes: FOC43_RS04850 [WP_002776060.1] or CCO23_RS05140
   MetaNetX MNXR28673

37. isotetradecanoyl-phosphatidate cytidylyltransferase, EC 2.7.7.41
   CTP + H+ + 1,2-diisotetradecanoyl-sn-glycerol 3-phosphate (12-methyl-tridecanoyl, iso-C14) => CDP-1,2-diisotetradecanoylglycerol (12-methyl-tridecanoyl, iso-C14) + Diphosphate  (cytosol)
   Genes: CCO23_RS07990 or WP_002806265.1
   MetaNetX MNXR80503

38. isotetradecanoyl-CDPdiacylglycerolsn-glycerol-3-phosphate 3-phosphatidyltransferase, EC 2.7.8.5
   CDP-1,2-diisotetradecanoylglycerol (12-methyl-tridecanoyl, iso-C14) + Glycerol 3-phosphate => CMP + H+ + Phosphatidylglycerophosphate (12-methyltridecanoyl, iso-C14)  (cytosol)
   Genes: WP_002806121.1 or CCO23_RS08730
   MetaNetX MNXR28718

39. isotetradecanoyl-Phosphatidylglycerophosphate phosphohydrolase, EC 3.1.3.27
   H2O + Phosphatidylglycerophosphate (12-methyltridecanoyl, iso-C14) => Phosphatidylglycerol (12-methyltridecanoyl, iso-C14) + phosphate  (cytosol)
   Genes: WP_002793430.1 or CCO23_RS04620
   MetaNetX MNXR28724

40. isotetradecanoyl-CDPdiacylglycerol-serine O-phosphatidyltransferase, EC 2.7.8.8
   CDP-1,2-diisotetradecanoylglycerol (12-methyl-tridecanoyl, iso-C14) + L-serine => CMP + H+ + Phosphatidylserine (12-methyl-tridecanoyl, iso-C14)  (cytosol)
   Genes: CCO23_RS06110 or pssA [WP_002777189.1]
   MetaNetX MNXR28685

41. isotetradecanoyl-phosphatidylserine decarboxylase, EC 4.1.1.65
   H+ + Phosphatidylserine (12-methyl-tridecanoyl, iso-C14) => CO2 + Phosphatidylethanolamine (12-methyl-tridecanoyl, iso-C14)  (cytosol)
   Genes: CCO23_RS01170 or WP_002807477.1 or FOC43_RS02045 [WP_002780656.1]
   MetaNetX MNXR28691

42. isotetradecanoyl-glycerol-3-phosphate O-acyltransferase, EC 2.3.1.15
   Glycerol 3-phosphate + H+ + fa1coa,Iso-C14:0 CoA Isotetradecanoyl-CoA => 1-isotetradecanoyl-sn-glycerol 3-phosphate (12-methyl-tridecanoyl, iso-C14) + CoA  (cytosol)
   Genes: plsY [WP_002778250.1] or (CCO23_RS04015 and CCO23_RS03875)
   MetaNetX MNXR28664

43. isopentadecanoyl-1-acylglycerol-3-phosphate O-acyltransferase, EC 2.3.1.51
   1-isopentadecanoyl-sn-glycerol 3-phosphate (13-methyl-tetradecanoyl, iso-C15) + fa3coa,Iso-C15:0 CoA Isopentadecanoyl-CoA => CoA + H+ + 1,2-diisopentadecanoyl-sn-glycerol 3-phosphate (13-methyl-tetradecanoyl, iso-C15)  (cytosol)
   Genes: FOC43_RS04850 [WP_002776060.1] or CCO23_RS05140
   MetaNetX MNXR28674

44. isopentadecanoyl-phosphatidate cytidylyltransferase, EC 2.7.7.41
   CTP + H+ + 1,2-diisopentadecanoyl-sn-glycerol 3-phosphate (13-methyl-tetradecanoyl, iso-C15) => CDP-1,2-diisopentadecanoylglycerol (13-methyl-tetradecanoyl, iso-C15) + Diphosphate  (cytosol)
   Genes: WP_002806265.1 or CCO23_RS07990
   MetaNetX MNXR80504

45. isopentadecanoyl-CDPdiacylglycerolsn-glycerol-3-phosphate 3-phosphatidyltransferase, EC 2.7.8.5
   CDP-1,2-diisopentadecanoylglycerol (13-methyl-tetradecanoyl, iso-C15) + Glycerol 3-phosphate => CMP + H+ + Phosphatidylglycerophosphate (13-methyltetradecanoyl, iso-C15)  (cytosol)
   Genes: WP_002806121.1 or CCO23_RS08730
   MetaNetX MNXR28719

46. isopentadecanoyl-Phosphatidylglycerophosphate phosphohydrolase, EC 3.1.3.27
   H2O + Phosphatidylglycerophosphate (13-methyltetradecanoyl, iso-C15) => Phosphatidylglycerol (13-methyltetradecanoyl, iso-C15) + phosphate  (cytosol)
   Genes: WP_002793430.1 or CCO23_RS04620
   MetaNetX MNXR28725

47. isopentadecanoyl-CDPdiacylglycerol-serine O-phosphatidyltransferase, EC 2.7.8.8
   CDP-1,2-diisopentadecanoylglycerol (13-methyl-tetradecanoyl, iso-C15) + L-serine => CMP + H+ + Phosphatidylserine (13-methyl-tetradecanoyl, iso-C15)  (cytosol)
   Genes: CCO23_RS06110 or pssA [WP_002777189.1]
   MetaNetX MNXR28686

48. isopentadecanoyl-phosphatidylserine decarboxylase, EC 4.1.1.65
   H+ + Phosphatidylserine (13-methyl-tetradecanoyl, iso-C15) => CO2 + Phosphatidylethanolamine (13-methyl-tetradecanoyl, iso-C15)  (cytosol)
   Genes: WP_002807477.1 or FOC43_RS02045 [WP_002780656.1] or CCO23_RS01170
   MetaNetX MNXR28692

49. isopentadecanoyl-glycerol-3-phosphate O-acyltransferase, EC 2.3.1.15
   Glycerol 3-phosphate + H+ + fa3coa,Iso-C15:0 CoA Isopentadecanoyl-CoA => 1-isopentadecanoyl-sn-glycerol 3-phosphate (13-methyl-tetradecanoyl, iso-C15) + CoA  (cytosol)
   Genes: plsY [WP_002778250.1] or (CCO23_RS03875 and CCO23_RS04015)
   MetaNetX MNXR28665

50. isoheptadecanoyl-1-acylglycerol-3-phosphate O-acyltransferase, EC 2.3.1.51
   1-isoheptadecanoyl-sn-glycerol 3-phosphate (15-methyl-hexadecanoyl, iso-C17) + fa11coa, Iso-C17:0 CoA Isoheptadecanoyl-CoA => CoA + 1,2-diisoheptadecanoyl-sn-glycerol 3-phosphate (15-methyl-hexadecanoyl, iso-C17)  (cytosol)
   Genes: CCO23_RS05140 or FOC43_RS04850 [WP_002776060.1]
   MetaNetX MNXR28672

51. isoheptadecanoyl-phosphatidate cytidylyltransferase, EC 2.7.7.41
   CTP + H+ + 1,2-diisoheptadecanoyl-sn-glycerol 3-phosphate (15-methyl-hexadecanoyl, iso-C17) => CDP-1,2-diisoheptadecanoylglycerol (15-methyl-hexadecanoyl, iso-C17) + Diphosphate  (cytosol)
   Genes: CCO23_RS07990 or WP_002806265.1
   MetaNetX MNXR80501

52. isoheptadecanoyl-CDPdiacylglycerolsn-glycerol-3-phosphate 3-phosphatidyltransferase, EC 2.7.8.5
   CDP-1,2-diisoheptadecanoylglycerol (15-methyl-hexadecanoyl, iso-C17) + Glycerol 3-phosphate => CMP + H+ + Phosphatidylglycerophosphate (15-methyl-hexadecanoyl, iso-C17)  (cytosol)
   Genes: CCO23_RS08730 or WP_002806121.1
   MetaNetX MNXR28716

53. isoheptadecanoyl-Phosphatidylglycerophosphate phosphohydrolase, EC 3.1.3.27
   H2O + Phosphatidylglycerophosphate (15-methyl-hexadecanoyl, iso-C17) => Phosphatidylglycerol (15-methyl-hexadecanoyl, iso-C17) + phosphate  (cytosol)
   Genes: CCO23_RS04620 or WP_002793430.1
   MetaNetX MNXR28722

54. isoheptadecanoyl-CDPdiacylglycerol-serine O-phosphatidyltransferase, EC 2.7.8.8
   CDP-1,2-diisoheptadecanoylglycerol (15-methyl-hexadecanoyl, iso-C17) + L-serine => CMP + H+ + Phosphatidylserine (15-methyl-hexadecanoyl, iso-C17)  (cytosol)
   Genes: CCO23_RS06110 or pssA [WP_002777189.1]
   MetaNetX MNXR28683

55. isoheptadecanoyl-phosphatidylserine decarboxylase, EC 4.1.1.65
   H+ + Phosphatidylserine (15-methyl-hexadecanoyl, iso-C17) => CO2 + Phosphatidylethanolamine (15-methyl-hexadecanoyl, iso-C17)  (cytosol)
   Genes: CCO23_RS01170 or WP_002807477.1 or FOC43_RS02045 [WP_002780656.1]
   MetaNetX MNXR28689

56. isoheptadecanoyl-glycerol-3-phosphate O-acyltransferase, EC 2.3.1.15
   Glycerol 3-phosphate + fa11coa, Iso-C17:0 CoA Isoheptadecanoyl-CoA => 1-isoheptadecanoyl-sn-glycerol 3-phosphate (15-methyl-hexadecanoyl, iso-C17) + CoA  (cytosol)
   Genes: plsY [WP_002778250.1] or (CCO23_RS04015 and CCO23_RS03875)
   MetaNetX MNXR28662

57. isohexadecanoyl-1-acylglycerol-3-phosphate O-acyltransferase, EC 2.3.1.51
   1-isohexadecanoyl-sn-glycerol 3-phosphate (14-methyl-pentadecanoyl, iso-C16) + fa6coa,Iso-C16:0 CoA Isohexadecanoyl-CoA => CoA + H+ + 1,2-diisohexadecanoyl-sn-glycerol 3-phosphate (14-methyl-pentadecanoyl, iso-C16)  (cytosol)
   Genes: FOC43_RS04850 [WP_002776060.1] or CCO23_RS05140
   MetaNetX MNXR28676

58. isohexadecanoyl-phosphatidate cytidylyltransferase, EC 2.7.7.41
   CTP + H+ + 1,2-diisohexadecanoyl-sn-glycerol 3-phosphate (14-methyl-pentadecanoyl, iso-C16) => CDP-1,2-diisohexadecanoylglycerol (14-methyl-pentadecanoyl, iso-C16) + Diphosphate  (cytosol)
   Genes: CCO23_RS07990 or WP_002806265.1
   MetaNetX MNXR80506

59. isohexadecanoyl-CDPdiacylglycerolsn-glycerol-3-phosphate 3-phosphatidyltransferase, EC 2.7.8.5
   CDP-1,2-diisohexadecanoylglycerol (14-methyl-pentadecanoyl, iso-C16) + Glycerol 3-phosphate => CMP + H+ + Phosphatidylglycerophosphate (14-methylpentadecanoyl, iso-C16)  (cytosol)
   Genes: WP_002806121.1 or CCO23_RS08730
   MetaNetX MNXR28721

60. isohexadecanoyl-Phosphatidylglycerophosphate phosphohydrolase, EC 3.1.3.27
   H2O + Phosphatidylglycerophosphate (14-methylpentadecanoyl, iso-C16) => Phosphatidylglycerol (14-methylpentadecanoyl, iso-C16) + phosphate  (cytosol)
   Genes: CCO23_RS04620 or WP_002793430.1
   MetaNetX MNXR28727

61. isohexadecanoyl-CDPdiacylglycerol-serine O-phosphatidyltransferase, EC 2.7.8.8
   CDP-1,2-diisohexadecanoylglycerol (14-methyl-pentadecanoyl, iso-C16) + L-serine => CMP + H+ + Phosphatidylserine (14-methyl-pentadecanoyl, iso-C16)  (cytosol)
   Genes: CCO23_RS06110 or pssA [WP_002777189.1]
   MetaNetX MNXR28688

62. isohexadecanoyl-phosphatidylserine decarboxylase, EC 4.1.1.65
   H+ + Phosphatidylserine (14-methyl-pentadecanoyl, iso-C16) => CO2 + Phosphatidylethanolamine (14-methyl-pentadecanoyl, iso-C16)  (cytosol)
   Genes: CCO23_RS01170 or WP_002807477.1 or FOC43_RS02045 [WP_002780656.1]
   MetaNetX MNXR28694

63. isohexadecanoyl-glycerol-3-phosphate O-acyltransferase, EC 2.3.1.15
   Glycerol 3-phosphate + H+ + fa6coa,Iso-C16:0 CoA Isohexadecanoyl-CoA => 1-isohexadecanoyl-sn-glycerol 3-phosphate (14-methyl-pentadecanoyl, iso-C16) + CoA  (cytosol)
   Genes: plsY [WP_002778250.1] or (CCO23_RS03875 and CCO23_RS04015)
   MetaNetX MNXR28667

64. anteisopentadecanoyl-1-acylglycerol-3-phosphate O-acyltransferase, EC 2.3.1.51
   1-anteisopentadecanoyl-sn-glycerol 3-phosphate (12-methyl-tetradecanoyl, anteiso-C15) + fa4coa,Anteiso-C15:0 CoA Anteisopentadecanoyl-CoA => CoA + H+ + 1,2-dianteisopentadecanoyl-sn-glycerol 3-phosphate (12-methyl-tetradecanoyl, anteiso-C15)  (cytosol)
   Genes: CCO23_RS05140 or FOC43_RS04850 [WP_002776060.1]
   MetaNetX MNXR28675

65. anteisopentadecanoyl-phosphatidate cytidylyltransferase, EC 2.7.7.41
   CTP + H+ + 1,2-dianteisopentadecanoyl-sn-glycerol 3-phosphate (12-methyl-tetradecanoyl, anteiso-C15) => CDP-1,2-dianteisopentadecanoylglycerol (12-methyl-tetradecanoyl, anteiso-C15) + Diphosphate  (cytosol)
   Genes: WP_002806265.1 or CCO23_RS07990
   MetaNetX MNXR80505

66. anteisopentadecanoyl-CDPdiacylglycerolsn-glycerol-3-phosphate 3-phosphatidyltransferase, EC 2.7.8.5
   CDP-1,2-dianteisopentadecanoylglycerol (12-methyl-tetradecanoyl, anteiso-C15) + Glycerol 3-phosphate => CMP + H+ + Phosphatidylglycerophosphate (12-methyl-tetradecanoyl, anteiso-C15)  (cytosol)
   Genes: WP_002806121.1 or CCO23_RS08730
   MetaNetX MNXR28720

67. anteisopentadecanoyl-Phosphatidylglycerophosphate phosphohydrolase, EC 3.1.3.27
   H2O + Phosphatidylglycerophosphate (12-methyl-tetradecanoyl, anteiso-C15) => Phosphatidylglycerol (12-methyl-tetradecanoyl, anteiso-C15) + phosphate  (cytosol)
   Genes: WP_002793430.1 or CCO23_RS04620
   MetaNetX MNXR28726